Carbon metabolism - Helicobacter mastomyrinus
KEGG pathway hmy01200
Organism: Helicobacter mastomyrinus (Prokaryotes > Bacteria > Campylobacterota > Helicobacter)
The steps and any description are KEGG's general ones. This genome's genes are matched to them by orthology.
Only part of this genome's gene assignments is listed here.
Class: Pathway map

[Pentose phosphate pathway, non-oxidative phase, fructose-6P => ribose-5P (module M00007, complete in this genome)]
1. D-Fructose 6-phosphate + D-Glyceraldehyde 3-phosphate <=> D-Erythrose 4-phosphate + D-Xylulose 5-phosphate (R01067, EC 2.2.1.1). Catalysed by transketolase: tkt (V3I05_01320).
2. D-Erythrose 4-phosphate + D-Fructose 6-phosphate <=> Sedoheptulose 7-phosphate + D-Glyceraldehyde 3-phosphate. Reaction R08575.
3. Sedoheptulose 7-phosphate + D-Glyceraldehyde 3-phosphate <=> D-Ribose 5-phosphate + D-Xylulose 5-phosphate (R01641, EC 2.2.1.1). Catalysed by transketolase: tkt.
4. D-Xylulose 5-phosphate <=> D-Ribulose 5-phosphate. D-Ribulose 5-phosphate <=> D-Xylulose 5-phosphate (R01529, EC 5.1.3.1). Catalysed by ribulose-phosphate 3-epimerase: rpe (V3I05_07020).
5. D-Ribulose 5-phosphate <=> D-Ribose 5-phosphate. D-Ribose 5-phosphate <=> D-Ribulose 5-phosphate (R01056, EC 5.3.1.6). Catalysed by ribose 5-phosphate isomerase B: rpiB (V3I05_09075).

[Citrate cycle, first carbon oxidation, oxaloacetate => 2-oxoglutarate (module M00010, complete in this genome)]
1. Oxaloacetate + Acetyl-CoA <=> Citrate. Citrate + CoA <=> Acetyl-CoA + H2O + Oxaloacetate (R00351, EC 2.3.3.1, 2.3.3.5). Catalysed by citrate synthase: V3I05_02250; 2-methylcitrate synthase: prpC (V3I05_09300).
2. Citrate => Isocitrate. Citrate <=> cis-Aconitate + H2O (R01325, EC 4.2.1.3). Catalysed by aconitate hydratase 2 / 2-methylisocitrate dehydratase: acnB (V3I05_00565). Then: Isocitrate <=> cis-Aconitate + H2O (R01900, EC 4.2.1.3). Catalysed by aconitate hydratase 2 / 2-methylisocitrate dehydratase: acnB. Alternatively: Citrate <=> Isocitrate (R01324, EC 4.2.1.3). Catalysed by aconitate hydratase 2 / 2-methylisocitrate dehydratase: acnB.
3. Isocitrate => 2-Oxoglutarate. Reaction R01899 then R00268 or R00267 or R00709.

[Serine biosynthesis, glycerate-3P => serine (module M00020, partly present)]
1. 3-Phospho-D-glycerate => 3-Phosphonooxypyruvate. 3-Phospho-D-glycerate + NAD+ <=> 3-Phosphonooxypyruvate + NADH + H+ (R01513, EC 1.1.1.95). Catalysed by D-3-phosphoglycerate dehydrogenase / 2-oxoglutarate reductase: serA (V3I05_02030).
2. 3-Phosphonooxypyruvate => O-Phospho-L-serine. Reaction R04173.
3. O-Phospho-L-serine => L-Serine. O-Phospho-L-serine + H2O <=> L-Serine + Orthophosphate (R00582, EC 3.1.3.3). Catalysed by phosphoserine phosphatase: serB (V3I05_03640).

[Further reactions]
* Acetyl-CoA => Malonyl-CoA. ATP + Acetyl-CoA + HCO3- <=> ADP + Orthophosphate + Malonyl-CoA (R00742, EC 6.4.1.2). Catalysed by acetyl-CoA carboxylase carboxyl transferase subunit beta: accD (V3I05_04355); acetyl-CoA carboxylase biotin carboxyl carrier protein: accB (V3I05_08930).
* Acetyl-CoA <=> Pyruvate. 2 Reduced ferredoxin + Acetyl-CoA + CO2 + 2 H+ <=> 2 Oxidized ferredoxin + Pyruvate + CoA (R01196, EC 1.2.7.1). Catalysed by pyruvate ferredoxin oxidoreductase gamma subunit: V3I05_02710.
* Phosphoenolpyruvate => Oxaloacetate. Orthophosphate + Oxaloacetate <=> H2O + Phosphoenolpyruvate + CO2 (R00345, EC 4.1.1.31). Catalysed by phosphoenolpyruvate carboxylase: V3I05_05040.
* D-Glyceraldehyde 3-phosphate <=> Glycerone phosphate (R01015, EC 5.3.1.1). Catalysed by triosephosphate isomerase (TIM): V3I05_04935.
* D-Fructose 1,6-bisphosphate => D-Fructose 6-phosphate. D-Fructose 1,6-bisphosphate + H2O <=> D-Fructose 6-phosphate + Orthophosphate (R00762, EC 3.1.3.11). Catalysed by fructose-1,6-bisphosphatase I: V3I05_07010.
* Pyruvate => Oxaloacetate. ATP + Pyruvate + HCO3- <=> ADP + Orthophosphate + Oxaloacetate (R00344, EC 6.4.1.1). Catalysed by pyruvate carboxylase subunit A: V3I05_00495; pyruvate carboxylase subunit B: oadA (V3I05_10445).
* 3-Phospho-D-glycerate <=> 2-Phospho-D-glycerate. 2-Phospho-D-glycerate <=> 3-Phospho-D-glycerate (R01518, EC 5.4.2.12). Catalysed by 2,3-bisphosphoglycerate-independent phosphoglycerate mutase: gpmI (V3I05_04815).
* 2-Phospho-D-glycerate <=> Phosphoenolpyruvate. 2-Phospho-D-glycerate <=> Phosphoenolpyruvate + H2O (R00658, EC 4.2.1.11). Catalysed by enolase 1/2/3: eno (V3I05_07205).
* Hydrogen peroxide => Oxygen. 2 Hydrogen peroxide <=> Oxygen + 2 H2O (R00009, EC 1.11.1.6). Catalysed by catalase: V3I05_10565.
* Glycine => L-Serine. 5,10-Methylenetetrahydrofolate + Glycine + H2O <=> Tetrahydrofolate + L-Serine (R00945, EC 2.1.2.1). Catalysed by glycine hydroxymethyltransferase: V3I05_02125.
* Acetyl phosphate <=> Acetyl-CoA. Acetyl-CoA + Orthophosphate <=> CoA + Acetyl phosphate (R00230, EC 2.3.1.8). Catalysed by phosphate acetyltransferase: pta (V3I05_04395).
* 10-Formyltetrahydrofolate => 5,10-Methenyltetrahydrofolate. 5,10-Methenyltetrahydrofolate + H2O <=> 10-Formyltetrahydrofolate + H+ (R01655, EC 3.5.4.9). Catalysed by methylenetetrahydrofolate dehydrogenase (NADP+) / methenyltetrahydrofolate cyclohydrolase: folD (V3I05_09065).
* 5,10-Methenyltetrahydrofolate => 5,10-Methylenetetrahydrofolate. 5,10-Methylenetetrahydrofolate + NADP+ <=> 5,10-Methenyltetrahydrofolate + NADPH (R01220, EC 1.5.1.5). Catalysed by methylenetetrahydrofolate dehydrogenase (NADP+) / methenyltetrahydrofolate cyclohydrolase: folD.
* O-Acetyl-L-serine + Hydrogen sulfide => L-Cysteine. O-Acetyl-L-serine + Hydrogen sulfide <=> L-Cysteine + Acetate (R00897, EC 2.5.1.47). Catalysed by cysteine synthase: V3I05_09590.
* (S)-Malate => Oxaloacetate. (S)-Malate + Quinone <=> Oxaloacetate + Hydroquinone (R00361, EC 1.1.5.4). Catalysed by malate dehydrogenase (quinone): mqo (V3I05_10430).
* 2-Methylcitrate => (Z)-But-2-ene-1,2,3-tricarboxylate. 2-Methylcitrate <=> (Z)-But-2-ene-1,2,3-tricarboxylate + H2O (R04424, EC 4.2.1.79). Catalysed by 2-methylcitrate dehydratase: prpD (V3I05_09305).
* (Z)-But-2-ene-1,2,3-tricarboxylate <=> (2S,3R)-3-Hydroxybutane-1,2,3-tricarboxylate. (2S,3R)-3-Hydroxybutane-1,2,3-tricarboxylate <=> (Z)-But-2-ene-1,2,3-tricarboxylate + H2O (R04425, EC 4.2.1.99). Catalysed by aconitate hydratase 2 / 2-methylisocitrate dehydratase: acnB.
* L-Serine => Ammonia + Pyruvate. L-Serine <=> Pyruvate + Ammonia (R00220, EC 4.3.1.19). Catalysed by threonine dehydratase: ilvA (V3I05_06415).
* Formate => CO2. Formate + NAD+ <=> H+ + CO2 + NADH (R00519, EC 1.17.1.9). Catalysed by formate dehydrogenase iron-sulfur subunit: fdh3B (V3I05_09680).

[Other genes on the map]
* prpB (V3I05_09295): methylisocitrate lyase [K03417; EC 4.1.3.30]

[Modules complete in this genome]
* Cysteine biosynthesis, serine => cysteine (M00021)
* Citrate cycle, first carbon oxidation, oxaloacetate => 2-oxoglutarate (M00010)
* Pentose phosphate pathway, non-oxidative phase, fructose-6P => ribose-5P (M00007)
* Phosphate acetyltransferase-acetate kinase pathway, acetyl-CoA => acetate (M00579)
